Pathway: Polyketide sugar unit biosynthesis - Stenotrophomonas sp. P2112
KEGG pathway stez00523
Organism: Stenotrophomonas sp. P2112 (Prokaryotes > Bacteria > other Gammaproteobacteria > Stenotrophomonas)
Derived from the reference map by orthology, which does not show that the pathway is active here.
Only part of this genome's gene assignments is listed here.
Class: Metabolism > Metabolism of terpenoids and polyketides

dTDP-L-Rha biosynthesis, Glc-1P => dTDP-L-Rha (module M00793, complete in this genome):
Step 1: D-Glucose 1-phosphate => dTDP-glucose. dTTP + D-Glucose 1-phosphate <=> Diphosphate + dTDP-glucose (R02328, EC 2.7.7.24). Catalysed by glucose-1-phosphate thymidylyltransferase: rfbA (ACEPA4_02755).
Step 2: dTDP-glucose => dTDP-4-oxo-6-deoxy-D-glucose. dTDP-glucose <=> dTDP-4-oxo-6-deoxy-D-glucose + H2O (R06513, EC 4.2.1.46). Catalysed by dTDP-glucose 4,6-dehydratase: rfbB (ACEPA4_02750).
Step 3: dTDP-4-oxo-6-deoxy-D-glucose <=> dTDP-4-dehydro-beta-L-rhamnose (R06514, EC 5.1.3.13). Catalysed by dTDP-4-dehydrorhamnose 3,5-epimerase: rfbC (ACEPA4_02760).
Step 4: dTDP-4-dehydro-beta-L-rhamnose => dTDP-L-rhamnose. dTDP-L-rhamnose + NADP+ <=> dTDP-4-dehydro-beta-L-rhamnose + NADPH + H+ (R02777, EC 1.1.1.133). Catalysed by dTDP-4-dehydrorhamnose reductase: rfbD (ACEPA4_02765).

Modules complete in this genome:
* dTDP-L-Rha biosynthesis, Glc-1P => dTDP-L-Rha (M00793)
